Metabolic pathways - Gracilinema caldarium (part 4 of 5)
KEGG pathway scd01100
Organism: Gracilinema caldarium (Prokaryotes > Bacteria > Spirochaetota > Gracilinema)
Derived from the reference map by orthology, which does not show that the pathway is active here.

Further reactions
D-Mannose <=> D-Mannose 6-phosphate. ATP + D-Mannose <=> ADP + D-Mannose 6-phosphate (R01326, EC 2.7.1.1). Catalysed by hexokinase: Spica_0992.
Hexadecanoic acid <=> Palmitoyl-CoA. ATP + Hexadecanoic acid + CoA <=> AMP + Palmitoyl-CoA + Diphosphate (R01280, EC 6.2.1.3). Catalysed by long-chain-fatty-acid---CoA ligase: Spica_0294, Spica_2330, Spica_2779, Spica_2857.
Ubiquinone + NADH + H+ => Ubiquinol + NAD+. Ubiquinone + NADH + H+ + 4 H+ <=> Ubiquinol + NAD+ + 4 H+ (R11945, EC 7.1.1.2). Catalysed by NADH-quinone oxidoreductase subunit E: Spica_2777; NADH-quinone oxidoreductase subunit F: Spica_2774.
D-Ribose 5-phosphate <=> 5-Phospho-alpha-D-ribose 1-diphosphate. ATP + D-Ribose 5-phosphate <=> AMP + 5-Phospho-alpha-D-ribose 1-diphosphate (R01049, EC 2.7.6.1). Catalysed by ribose-phosphate pyrophosphokinase: Spica_0275, Spica_1372.
D-Ribose 5-phosphate + D-Glyceraldehyde 3-phosphate + L-Glutamine <=> Pyridoxal phosphate. D-Ribose 5-phosphate + D-Glyceraldehyde 3-phosphate + L-Glutamine <=> Pyridoxal phosphate + L-Glutamate + 3 H2O + Orthophosphate (R10089, EC 4.3.3.6). Catalysed by pyridoxal 5'-phosphate synthase pdxS subunit: Spica_0931; pyridoxal 5'-phosphate synthase pdxT subunit: Spica_0932.
2-Oxoadipate <=> Glutaryl-CoA. 2-Oxoadipate + CoA + NAD+ <=> Glutaryl-CoA + CO2 + NADH + H+ (R01933, EC 1.2.1.-). Catalysed by dihydrolipoyl dehydrogenase: Spica_1707, Spica_1983.
Malonyl-[acyl-carrier protein] + Hexadecanoyl-[acp] <=> 3-Oxostearoyl-[acp]. Hexadecanoyl-[acp] + Malonyl-[acyl-carrier protein] <=> 3-Oxostearoyl-[acp] + Acyl-carrier protein + CO2 (R07762, EC 2.3.1.179). Catalysed by 3-oxoacyl-[acyl-carrier-protein] synthase II: Spica_2038.
3-Oxostearoyl-[acp] <=> (3R)-3-Hydroxyoctadecanoyl-[acyl-carrier protein]. 3-Oxostearoyl-[acp] + NADPH + H+ <=> (3R)-3-Hydroxyoctadecanoyl-[acyl-carrier protein] + NADP+ (R07763, EC 1.1.1.100). Catalysed by 3-oxoacyl-[acyl-carrier protein] reductase: Spica_0233, Spica_0306, Spica_2037.
(3R)-3-Hydroxyoctadecanoyl-[acyl-carrier protein] <=> (2E)-Octadecenoyl-[acp]. (3R)-3-Hydroxyoctadecanoyl-[acyl-carrier protein] <=> (2E)-Octadecenoyl-[acp] + H2O (R07764, EC 2.3.1.-, 4.2.1.-). Catalysed by 3-hydroxyacyl-[acyl-carrier-protein] dehydratase: Spica_2039.
Octanoic acid <=> [Lipoyl-carrier protein E2]-N6-octanoyl-L-lysine. ATP + Octanoic acid + Lipoyl-carrier protein E2 <=> [Lipoyl-carrier protein E2]-N6-octanoyl-L-lysine + AMP + Diphosphate (R12429, EC 6.3.1.20). Catalysed by lipoate---protein ligase: Spica_1727, Spica_1728, Spica_2056.
CoA <=> Acyl-carrier protein. CoA + Apo-[acyl-carrier protein] <=> Adenosine 3',5'-bisphosphate + Acyl-carrier protein (R01625, EC 2.7.8.7). Catalysed by holo-[acyl-carrier protein] synthase: Spica_1203.
Crotonoyl-CoA <=> Butanoyl-CoA. Butanoyl-CoA + NAD+ <=> Crotonoyl-CoA + NADH + H+ (R01171, EC 1.3.1.44). Catalysed by enoyl-[acyl-carrier protein] reductase / trans-2-enoyl-CoA reductase (NAD+): Spica_2040.
Propanoyl-CoA <=> Propanoyl phosphate. Propanoyl-CoA + Orthophosphate <=> Propanoyl phosphate + CoA (R00921, EC 2.3.1.8). Catalysed by phosphate acetyltransferase: Spica_1147.
Fumarate <=> L-Aspartate. L-Aspartate <=> Fumarate + Ammonia (R00490, EC 4.3.1.1). Catalysed by aspartate ammonia-lyase: Spica_1874.
L-Glutamate <=> L-Glutamine. L-Glutamine + H2O <=> L-Glutamate + Ammonia (R00256, EC 6.3.5.5). Catalysed by carbamoyl-phosphate synthase large subunit: Spica_0875; carbamoyl-phosphate synthase small subunit: Spica_0876.
L-Glutamate <=> D-Glutamate (R00260, EC 5.1.1.3). Catalysed by glutamate racemase: Spica_1162.
2-Oxoglutarate <=> L-Glutamate. 2 L-Glutamate + NADP+ <=> L-Glutamine + 2-Oxoglutarate + NADPH + H+ (R00114, EC 1.4.1.13). Catalysed by glutamate synthase (NADPH) large chain: Spica_1859; glutamate synthase (NADPH) small chain: Spica_0135, Spica_1858.
(4R)-4-Hydroxy-2-oxoglutarate <=> L-erythro-4-Hydroxyglutamate. L-erythro-4-Hydroxyglutamate + 2-Oxoglutarate <=> (4R)-4-Hydroxy-2-oxoglutarate + L-Glutamate (R05052, EC 2.6.1.1). Catalysed by aspartate aminotransferase: Spica_1321.
(4R)-4-Hydroxy-2-oxoglutarate <=> L-erythro-4-Hydroxyglutamate. D-Aspartate + (4R)-4-Hydroxy-2-oxoglutarate <=> Oxaloacetate + L-erythro-4-Hydroxyglutamate (R05053, EC 2.6.1.21). Catalysed by D-alanine transaminase: Spica_1209.
L-Serine + Glyoxylate <=> Glycine + Hydroxypyruvate. L-Serine + Pyruvate <=> Hydroxypyruvate + L-Alanine (R00585, EC 2.6.1.51). Catalysed by alanine-glyoxylate transaminase / serine-glyoxylate transaminase / serine-pyruvate transaminase: Spica_1210.
Glycine <=> L-2-Amino-3-oxobutanoic acid. Acetyl-CoA + Glycine <=> CoA + L-2-Amino-3-oxobutanoic acid (R00371, EC 2.3.1.29). Catalysed by glycine C-acetyltransferase: Spica_0682.
Glycine <=> L-Threonine. L-Threonine <=> Glycine + Acetaldehyde (R00751, EC 4.1.2.48). Catalysed by threonine aldolase: Spica_2718.
L-Threonine <=> L-2-Amino-3-oxobutanoic acid. L-Threonine + NAD+ <=> L-2-Amino-3-oxobutanoic acid + NADH + H+ (R01465, EC 1.1.1.103). Catalysed by threonine 3-dehydrogenase: Spica_0890.
Ammonia <=> Hydroxylamine. Ammonia + NAD+ + H2O <=> Hydroxylamine + NADH + H+ (R00143, EC 1.7.99.1). Catalysed by hydroxylamine reductase: Spica_0028.
Acetate <=> Acetyl adenylate. ATP + Acetate <=> Diphosphate + Acetyl adenylate (R00316, EC 6.2.1.1). Catalysed by acetyl-CoA synthetase: Spica_2323.
Acetyl adenylate <=> Acetyl-CoA. Acetyl adenylate + CoA <=> AMP + Acetyl-CoA (R00236, EC 6.2.1.1). Catalysed by acetyl-CoA synthetase: Spica_2323.
alpha-D-Ribose 1,2-cyclic phosphate 5-phosphate <=> D-Ribose 1,5-bisphosphate. alpha-D-Ribose 1,2-cyclic phosphate 5-phosphate + H2O <=> D-Ribose 1,5-bisphosphate (R10205, EC 3.1.4.55). Catalysed by phosphoribosyl 1,2-cyclic phosphate phosphodiesterase: Spica_1940.
Acetyl phosphate <=> Acetate. Acetyl phosphate + H2O <=> Acetate + Orthophosphate (R00317, EC 3.6.1.7). Catalysed by acylphosphatase: Spica_0472.
Pyruvate <=> (R)-Lactate. (R)-Lactate + NAD+ <=> Pyruvate + NADH + H+ (R00704, EC 1.1.1.28). Catalysed by D-lactate dehydrogenase: Spica_0964.
L-Cysteate <=> 3-Sulfopyruvate. L-Cysteate + 2-Oxoglutarate <=> 3-Sulfopyruvate + L-Glutamate (R02433, EC 2.6.1.1). Catalysed by aspartate aminotransferase: Spica_1321.
Pyruvate <=> D-Alanine. D-Alanine + 2-Oxoglutarate <=> Pyruvate + D-Glutamate (R01148, EC 2.6.1.21). Catalysed by D-alanine transaminase: Spica_1209.
D-Alanine <=> D-Alanyl-D-alanine. ATP + 2 D-Alanine <=> ADP + Orthophosphate + D-Alanyl-D-alanine (R01150, EC 6.3.2.4). Catalysed by D-alanine-D-alanine ligase: Spica_0983.
Pyruvate <=> D-Alanine. D-Amino acid + Pyruvate <=> 2-Oxo acid + D-Alanine (R01344, EC 2.6.1.21). Catalysed by D-alanine transaminase: Spica_1209.
3-Sulfinylpyruvate <=> 3-Sulfino-L-alanine. 3-Sulfino-L-alanine + 2-Oxoglutarate <=> 3-Sulfinylpyruvate + L-Glutamate (R02619, EC 2.6.1.1). Catalysed by aspartate aminotransferase: Spica_1321.
L-Cysteine + [Enzyme]-cysteine <=> [Enzyme]-S-sulfanylcysteine. [Enzyme]-cysteine + L-Cysteine <=> [Enzyme]-S-sulfanylcysteine + L-Alanine (R07460, EC 2.8.1.7). Catalysed by cysteine desulfurase: Spica_1318.
Mercaptopyruvate <=> L-Cysteine. L-Cysteine + 2-Oxoglutarate <=> Mercaptopyruvate + Glutamate (R00896, EC 2.6.1.1). Catalysed by aspartate aminotransferase: Spica_1321.
Phosphoenolpyruvate <=> Pyruvate. Nucleoside triphosphate + Pyruvate <=> NDP + Phosphoenolpyruvate (R02320, EC 2.7.1.40). Catalysed by pyruvate kinase: Spica_0776.
Oxaloacetate <=> Pyruvate. Oxaloacetate + 2 Sodium cation <=> Pyruvate + CO2 + 2 Sodium cation (R12212, EC 7.2.4.2). Catalysed by oxaloacetate decarboxylase (Na+ extruding) subunit alpha: Spica_1031; carboxybiotin decarboxylase: Spica_1032.
2-Oxoglutarate <=> Succinyl-CoA. 2-Oxoglutarate + CoA + NAD+ <=> Succinyl-CoA + CO2 + NADH + H+ (R08549, EC 1.2.1.105). Catalysed by dihydrolipoyl dehydrogenase: Spica_1707, Spica_1983.
5'-Methylthioadenosine <=> 5'-S-Methyl-5'-thioinosine. 5'-Methylthioadenosine + H2O <=> 5'-S-Methyl-5'-thioinosine + Ammonia (R09660, EC 3.5.4.31). Catalysed by 5-methylthioadenosine/S-adenosylhomocysteine deaminase: Spica_0771.
(S)-3-Hydroxyisobutyrate <=> (S)-Methylmalonate semialdehyde. (S)-3-Hydroxyisobutyrate + NAD+ <=> (S)-Methylmalonate semialdehyde + NADH + H+ (R05066, EC 1.1.1.31). Catalysed by 3-hydroxyisobutyrate dehydrogenase: Spica_2828.
D-Phenylalanine <=> Phenylpyruvate. D-Phenylalanine + 2-Oxoglutarate <=> Phenylpyruvate + D-Glutamate (R01582, EC 2.6.1.21). Catalysed by D-alanine transaminase: Spica_1209.
Mandelonitrile <=> Prunasin. Prunasin + H2O <=> Mandelonitrile + D-Glucose (R02558, EC 3.2.1.21). Catalysed by beta-glucosidase: Spica_0603, Spica_0765; beta-glucosidase: Spica_0975.
Prunasin <=> Amygdalin. Prunasin + D-Glucose <=> Amygdalin + H2O (R02985, EC 3.2.1.21). Catalysed by beta-glucosidase: Spica_0603, Spica_0765; beta-glucosidase: Spica_0975.
Quercetin <=> Isoquercitrin. Isoquercitrin + H2O <=> Quercetin + beta-D-Glucose (R13065, EC 3.2.1.21). Catalysed by beta-glucosidase: Spica_0603, Spica_0765; beta-glucosidase: Spica_0975.
D-Fructose 6-phosphate <=> D-Fructose 1,6-bisphosphate. Diphosphate + D-Fructose 6-phosphate <=> Orthophosphate + D-Fructose 1,6-bisphosphate (R00764, EC 2.7.1.90). Catalysed by diphosphate-dependent phosphofructokinase: Spica_0660; ATP-dependent phosphofructokinase / diphosphate-dependent phosphofructokinase: Spica_2066.
GTP <=> Guanosine 3'-diphosphate 5'-triphosphate. ATP + GTP <=> AMP + Guanosine 3'-diphosphate 5'-triphosphate (R00429, EC 2.7.6.5). Catalysed by GTP diphosphokinase / guanosine-3',5'-bis(diphosphate) 3'-diphosphatase: Spica_0419; GTP pyrophosphokinase: Spica_1616.
Guanosine 3'-diphosphate 5'-triphosphate <=> Guanosine 3',5'-bis(diphosphate). Guanosine 3'-diphosphate 5'-triphosphate + H2O <=> Guanosine 3',5'-bis(diphosphate) + Orthophosphate (R03409, EC 3.6.1.11, 3.6.1.40). Catalysed by exopolyphosphatase / guanosine-5'-triphosphate,3'-diphosphate pyrophosphatase: Spica_2588.
Guanosine 3',5'-bis(diphosphate) <=> GDP. Guanosine 3',5'-bis(diphosphate) + H2O <=> GDP + Diphosphate (R00336, EC 3.1.7.2). Catalysed by GTP diphosphokinase / guanosine-3',5'-bis(diphosphate) 3'-diphosphatase: Spica_0419.
GDP <=> GTP. GTP + Pyruvate <=> GDP + Phosphoenolpyruvate (R00430, EC 2.7.1.40). Catalysed by pyruvate kinase: Spica_0776.
GTP <=> 3',5'-Cyclic GMP. GTP <=> 3',5'-Cyclic GMP + Diphosphate (R00434, EC 4.6.1.1). Catalysed by adenylate cyclase: Spica_0319, Spica_1000, Spica_1382, Spica_1515, Spica_2565; adenylate cyclase, class 2: Spica_1024.
Xanthosine 5'-phosphate <=> Xanthosine. Xanthosine 5'-phosphate + H2O <=> Xanthosine + Orthophosphate (R02719, EC 3.1.3.5). Catalysed by 5'-nucleotidase: Spica_2679; 5'/3'-nucleotidase: Spica_2180; 5'-nucleotidase / UDP-sugar diphosphatase: Spica_0137.
Xanthosine <=> Xanthine. Xanthosine + Orthophosphate <=> Xanthine + alpha-D-Ribose 1-phosphate (R02297, EC 2.4.2.1). Catalysed by purine-nucleoside phosphorylase: Spica_0370, Spica_0760.
dGTP <=> dGMP. dGTP + H2O <=> dGMP + Diphosphate (R01855, EC 3.6.1.-). Catalysed by XTP/dITP diphosphohydrolase: Spica_1254.
Deoxyguanosine <=> dGMP. dGMP + H2O <=> Deoxyguanosine + Orthophosphate (R01968, EC 3.1.3.5). Catalysed by 5'-nucleotidase: Spica_2679; 5'/3'-nucleotidase: Spica_2180; 5'-nucleotidase / UDP-sugar diphosphatase: Spica_0137.
Deoxyguanosine <=> Guanine. Deoxyguanosine + Orthophosphate <=> Guanine + 2-Deoxy-D-ribose 1-phosphate (R01969, EC 2.4.2.1). Catalysed by purine-nucleoside phosphorylase: Spica_0370, Spica_0760.
GTP <=> dGTP. GTP + Formate <=> dGTP + CO2 + H2O (R11633, EC 1.1.98.6). Catalysed by ribonucleoside-triphosphate reductase (formate): Spica_1106.
Folinic acid <=> 5,10-Methenyltetrahydrofolate. ATP + Folinic acid + H+ <=> ADP + Orthophosphate + 5,10-Methenyltetrahydrofolate (R02301, EC 6.3.3.2). Catalysed by 5-formyltetrahydrofolate cyclo-ligase: Spica_2289.
Tetrahydrofolate <=> 10-Formyltetrahydrofolate. L-Methionyl-tRNA + 10-Formyltetrahydrofolate <=> Tetrahydrofolate + N-Formylmethionyl-tRNA (R03940, EC 2.1.2.9). Catalysed by methionyl-tRNA formyltransferase: Spica_2333.
Tetrahydrofolate <=> 5,10-Methenyltetrahydrofolate. 5'-Phosphoribosylglycinamide + 5,10-Methenyltetrahydrofolate + H2O <=> 5'-Phosphoribosyl-N-formylglycinamide + Tetrahydrofolate (R04326, EC 2.1.2.2). Catalysed by phosphoribosylglycinamide formyltransferase 1: Spica_2416.
L-Methionine <=> Methanethiol. O-Acetyl-L-homoserine + Methanethiol <=> L-Methionine + Acetate (R00651, EC 2.5.1.49). Catalysed by O-acetylhomoserine (thiol)-lyase: Spica_1944.
Thiosulfate <=> Sulfite. Thiosulfate + Cyanide ion <=> Sulfite + Thiocyanate (R01931, EC 2.8.1.1). Catalysed by thiosulfate sulfurtransferase: Spica_2496.
Adenylyl sulfate <=> P1,P4-Bis(5'-adenosyl)tetraphosphate. Adenylyl sulfate + ATP <=> Sulfate + P1,P4-Bis(5'-adenosyl)tetraphosphate (R01618, EC 2.7.7.53). Catalysed by ATP adenylyltransferase: Spica_1401.
Adenosine <=> Adenine. Adenosine + Orthophosphate <=> Adenine + alpha-D-Ribose 1-phosphate (R01561, EC 2.4.2.1). Catalysed by purine-nucleoside phosphorylase: Spica_0370, Spica_0760; purine-nucleoside/S-methyl-5'-thioadenosine phosphorylase / adenosine deaminase: Spica_0780.
AMP <=> Adenine. AMP + Diphosphate <=> Adenine + 5-Phospho-alpha-D-ribose 1-diphosphate (R00190, EC 2.4.2.7). Catalysed by adenine phosphoribosyltransferase: Spica_0778.
P1,P4-Bis(5'-adenosyl)tetraphosphate <=> ADP. ADP + ATP <=> Orthophosphate + P1,P4-Bis(5'-adenosyl)tetraphosphate (R00126, EC 2.7.7.53). Catalysed by ATP adenylyltransferase: Spica_1401.
ATP <=> 3',5'-Cyclic AMP. ATP <=> 3',5'-Cyclic AMP + Diphosphate (R00089, EC 4.6.1.1). Catalysed by adenylate cyclase: Spica_0319, Spica_1000, Spica_1382, Spica_1515, Spica_2565; adenylate cyclase, class 2: Spica_1024.
dATP <=> dADP. dATP + Pyruvate <=> dADP + Phosphoenolpyruvate (R01138, EC 2.7.1.40). Catalysed by pyruvate kinase: Spica_0776.
dADP <=> dAMP. ATP + dAMP <=> ADP + dADP (R01547, EC 2.7.4.3). Catalysed by adenylate kinase: Spica_1979.
dAMP <=> Deoxyadenosine. dAMP + H2O <=> Deoxyadenosine + Orthophosphate (R02088, EC 3.1.3.5). Catalysed by 5'-nucleotidase: Spica_2679; 5'/3'-nucleotidase: Spica_2180; 5'-nucleotidase / UDP-sugar diphosphatase: Spica_0137.
Deoxyadenosine <=> Deoxyinosine. Deoxyadenosine + H2O <=> Deoxyinosine + Ammonia (R02556, EC 3.5.4.4). Catalysed by adenosine deaminase: Spica_0423.
Deoxyadenosine <=> Adenine. Deoxyadenosine + Orthophosphate <=> Adenine + 2-Deoxy-D-ribose 1-phosphate (R02557, EC 2.4.2.1). Catalysed by purine-nucleoside phosphorylase: Spica_0370, Spica_0760.
ATP <=> dATP. ATP + Formate <=> dATP + CO2 + H2O (R11634, EC 1.1.98.6). Catalysed by ribonucleoside-triphosphate reductase (formate): Spica_1106.
L-Methionine <=> L-Methionine S-oxide. L-Methionine + Thioredoxin disulfide + H2O <=> L-Methionine S-oxide + Thioredoxin (R02025, EC 1.8.4.14). Catalysed by L-methionine (R)-S-oxide reductase: Spica_2028.
Cob(I)yrinate a,c diamide <=> Adenosyl cobyrinate a,c diamide. Cob(I)yrinate a,c diamide + ATP <=> Adenosyl cobyrinate a,c diamide + Triphosphate (R05220, EC 2.5.1.17). Catalysed by cob(I)alamin adenosyltransferase: Spica_0188.
1-(5'-Phosphoribosyl)-5-amino-4-imidazolecarboxamide <=> 5-Amino-4-imidazolecarboxyamide. 1-(5'-Phosphoribosyl)-5-amino-4-imidazolecarboxamide + Diphosphate <=> 5-Amino-4-imidazolecarboxyamide + 5-Phospho-alpha-D-ribose 1-diphosphate (R04378, EC 2.4.2.7). Catalysed by adenine phosphoribosyltransferase: Spica_0778.
Hypoxanthine <=> Deoxyinosine. Deoxyinosine + Orthophosphate <=> Hypoxanthine + 2-Deoxy-D-ribose 1-phosphate (R02748, EC 2.4.2.1). Catalysed by purine-nucleoside phosphorylase: Spica_0370, Spica_0760.
Dimethylallyl diphosphate <=> tRNA containing 6-isopentenyladenosine. Dimethylallyl diphosphate + tRNA adenine <=> Diphosphate + tRNA containing 6-isopentenyladenosine (R01122, EC 2.5.1.75). Catalysed by tRNA dimethylallyltransferase: Spica_1198.
3-Methyl-2-oxobutanoic acid <=> L-Valine. L-Valine + Pyruvate <=> 3-Methyl-2-oxobutanoic acid + L-Alanine (R01215, EC 2.6.1.66). Catalysed by alanine-synthesizing transaminase: Spica_1216.
3-Methyl-2-oxobutanoic acid <=> [Dihydrolipoyllysine-residue (2-methylpropanoyl)transferase] S-(2-methylpropanoyl)dihydrolipoyllysine. 3-Methyl-2-oxobutanoic acid + Enzyme N6-(lipoyl)lysine <=> [Dihydrolipoyllysine-residue (2-methylpropanoyl)transferase] S-(2-methylpropanoyl)dihydrolipoyllysine + CO2 (R01701, EC 1.2.4.4). Catalysed by 2-oxoisovalerate dehydrogenase E1 component: Spica_1984.
2-Oxobutanoate <=> 2-(alpha-Hydroxypropyl)thiamine diphosphate. 2-Oxobutanoate + Thiamin diphosphate <=> 2-(alpha-Hydroxypropyl)thiamine diphosphate + CO2 (R10996, EC 1.2.4.4). Catalysed by 2-oxoisovalerate dehydrogenase E1 component: Spica_1984.
2-(alpha-Hydroxypropyl)thiamine diphosphate <=> Enzyme N6-(S-propyldihydrolipoyl)lysine. 2-(alpha-Hydroxypropyl)thiamine diphosphate + Enzyme N6-(lipoyl)lysine <=> Enzyme N6-(S-propyldihydrolipoyl)lysine + Thiamin diphosphate (R10997, EC 1.2.4.4). Catalysed by 2-oxoisovalerate dehydrogenase E1 component: Spica_1984.
(S)-3-Methyl-2-oxopentanoic acid <=> [Dihydrolipoyllysine-residue (2-methylpropanoyl)transferase] S-(2-methylbutanoyl)dihydrolipoyllysine. (S)-3-Methyl-2-oxopentanoic acid + Enzyme N6-(lipoyl)lysine <=> [Dihydrolipoyllysine-residue (2-methylpropanoyl)transferase] S-(2-methylbutanoyl)dihydrolipoyllysine + CO2 (R04225, EC 1.2.4.4). Catalysed by 2-oxoisovalerate dehydrogenase E1 component: Spica_1984.
alpha-D-Glucose <=> D-Fructose (R00878, EC 5.3.1.5). Catalysed by xylose isomerase: Spica_2745.
D-Fructose <=> D-Fructose 6-phosphate. ATP + D-Fructose <=> ADP + D-Fructose 6-phosphate (R00760, EC 2.7.1.1, 2.7.1.4). Catalysed by hexokinase: Spica_0992; fructokinase: Spica_2257.
D-Fructose 1-phosphate <=> Glycerone phosphate. D-Fructose 1-phosphate <=> Glycerone phosphate + D-Glyceraldehyde (R02568, EC 4.1.2.13). Catalysed by fructose-bisphosphate aldolase, class II: Spica_1695.
D-Fructose 1-phosphate <=> D-Fructose 1,6-bisphosphate. ATP + D-Fructose 1-phosphate <=> ADP + D-Fructose 1,6-bisphosphate (R13203, EC 2.7.1.56). Catalysed by 1-phosphofructokinase: Spica_2248.
D-Fructose <=> D-Fructose 1-phosphate. Protein N(pi)-phospho-L-histidine + D-Fructose <=> Protein histidine + D-Fructose 1-phosphate (R03232, EC 2.7.1.202). Catalysed by fructose PTS system EIIBC or EIIC component: Spica_2569.
alpha-D-Glucose <=> beta-D-Glucose (R01602, EC 5.1.3.3). Catalysed by aldose 1-epimerase: Spica_1507.
beta-D-Glucose <=> beta-D-Glucose 6-phosphate. ATP + beta-D-Glucose <=> ADP + beta-D-Glucose 6-phosphate (R01600, EC 2.7.1.1). Catalysed by hexokinase: Spica_0992.
CMP <=> Cytidine. CMP + H2O <=> Cytidine + Orthophosphate (R00511, EC 3.1.3.5). Catalysed by 5'-nucleotidase: Spica_2679; 5'/3'-nucleotidase: Spica_2180; 5'-nucleotidase / UDP-sugar diphosphatase: Spica_0137.
Cytidine <=> Uridine. Cytidine + H2O <=> Uridine + Ammonia (R01878, EC 3.5.4.5). Catalysed by cytidine deaminase: Spica_1044.
Uracil <=> Pseudouridine 5'-phosphate. Uracil + D-Ribose 5-phosphate <=> Pseudouridine 5'-phosphate + H2O (R01055, EC 4.2.1.70). Catalysed by pseudouridylate synthase: Spica_1542.
Cytidine <=> Cytosine. Cytidine + Orthophosphate <=> Cytosine + alpha-D-Ribose 1-phosphate (R02296, EC 2.4.2.2). Catalysed by pyrimidine-nucleoside phosphorylase: Spica_1971.
CMP <=> Cytidine. ATP + Cytidine <=> ADP + CMP (R00513, EC 2.7.1.48). Catalysed by uridine kinase: Spica_1665, Spica_2737.
CMP <=> Cytidine. UTP + Cytidine <=> UDP + CMP (R00516). Catalysed by uridine kinase: Spica_1665, Spica_2737.
CMP <=> Cytidine. GTP + Cytidine <=> GDP + CMP (R00517, EC 2.7.1.48). Catalysed by uridine kinase: Spica_1665, Spica_2737.
CMP <=> Cytidine. dATP + Cytidine <=> dADP + CMP (R01548). Catalysed by uridine kinase: Spica_1665, Spica_2737.
CMP <=> Cytidine. dGTP + Cytidine <=> dGDP + CMP (R02091). Catalysed by uridine kinase: Spica_1665, Spica_2737.
CMP <=> Cytidine. dCTP + Cytidine <=> dCDP + CMP (R02371). Catalysed by uridine kinase: Spica_1665, Spica_2737.
CMP <=> Cytidine. dUTP + Cytidine <=> dUDP + CMP (R02372). Catalysed by uridine kinase: Spica_1665, Spica_2737.
CDP <=> CMP. ATP + CMP <=> ADP + CDP (R00512, EC 2.7.4.25). Catalysed by CMP/dCMP kinase: Spica_1378, Spica_1577.
dUDP <=> dUMP. ATP + dUMP <=> ADP + dUDP (R02098, EC 2.7.4.9). Catalysed by dTMP kinase: Spica_1345.
dUMP <=> dCMP. dCMP + H2O <=> dUMP + Ammonia (R01663, EC 3.5.4.12). Catalysed by dCMP deaminase: Spica_1020.
dUTP <=> UTP. UTP + Formate <=> dUTP + CO2 + H2O (R11635, EC 1.1.98.6). Catalysed by ribonucleoside-triphosphate reductase (formate): Spica_1106.
CTP <=> dCTP. CTP + Formate <=> dCTP + CO2 + H2O (R11636, EC 1.1.98.6). Catalysed by ribonucleoside-triphosphate reductase (formate): Spica_1106.
L-Lysine <=> (3S)-3,6-Diaminohexanoate (R00461, EC 5.4.3.2). Catalysed by lysine 2,3-aminomutase: Spica_0754.
Glutaconyl-1-CoA <=> Crotonoyl-CoA. Glutaconyl-1-CoA <=> Crotonoyl-CoA + CO2 (R03028, EC 1.3.8.6, 7.2.4.5). Catalysed by carboxybiotin decarboxylase: Spica_1032.
D-Lysine <=> 6-Amino-2-oxohexanoate. D-Lysine + 2-Oxo acid <=> 6-Amino-2-oxohexanoate + D-Amino acid (R02851, EC 2.6.1.21). Catalysed by D-alanine transaminase: Spica_1209.
L-Serine <=> Dehydroalanine. L-Serine <=> Dehydroalanine + H2O (R00590, EC 4.3.1.17). Catalysed by L-serine dehydratase: Spica_0428, Spica_0429.
L-Serine <=> 5,10-Methylenetetrahydromethanopterin. L-Serine + 5,6,7,8-Tetrahydromethanopterin <=> 5,10-Methylenetetrahydromethanopterin + Glycine + H2O (R09099, EC 2.1.2.1). Catalysed by glycine hydroxymethyltransferase: Spica_0118.
Chitobiose <=> N-Acetyl-D-glucosamine. Chitobiose + H2O <=> 2 N-Acetyl-D-glucosamine (R00022, EC 3.2.1.52). Catalysed by beta-N-acetylhexosaminidase: Spica_0844, Spica_1014; hexosaminidase: Spica_1933.
Chitobiose <=> N-Acetyl-alpha-D-glucosamine 1-phosphate. Chitobiose + Orthophosphate <=> N-Acetyl-D-glucosamine + N-Acetyl-alpha-D-glucosamine 1-phosphate (R09942, EC 2.4.1.280). Catalysed by N,N'-diacetylchitobiose phosphorylase: Spica_0291.
Hydroxyproline <=> L-1-Pyrroline-3-hydroxy-5-carboxylate. Hydroxyproline + NAD+ <=> L-1-Pyrroline-3-hydroxy-5-carboxylate + NADH + H+ (R03291, EC 1.5.1.2). Catalysed by pyrroline-5-carboxylate reductase: Spica_0842.
Hydroxyproline <=> L-1-Pyrroline-3-hydroxy-5-carboxylate. Hydroxyproline + NADP+ <=> L-1-Pyrroline-3-hydroxy-5-carboxylate + NADPH + H+ (R03293, EC 1.5.1.2). Catalysed by pyrroline-5-carboxylate reductase: Spica_0842.
alpha-D-Ribose 1-phosphate <=> D-Ribose 5-phosphate (R01057, EC 5.4.2.2). Catalysed by phosphoglucomutase: Spica_1029, Spica_1039.
UMP <=> Uridine. UMP + H2O <=> Uridine + Orthophosphate (R00963, EC 3.1.3.5). Catalysed by 5'-nucleotidase: Spica_2679; 5'/3'-nucleotidase: Spica_2180; 5'-nucleotidase / UDP-sugar diphosphatase: Spica_0137.
UMP <=> Uracil. UMP + Diphosphate <=> Uracil + 5-Phospho-alpha-D-ribose 1-diphosphate (R00966, EC 2.4.2.9). Catalysed by uracil phosphoribosyltransferase: Spica_1495.
UMP <=> Uridine. UTP + Uridine <=> UDP + UMP (R00967). Catalysed by uridine kinase: Spica_1665, Spica_2737.
UMP <=> Uridine. GTP + Uridine <=> GDP + UMP (R00968, EC 2.7.1.48). Catalysed by uridine kinase: Spica_1665, Spica_2737.
UMP <=> Uridine. ITP + Uridine <=> IDP + UMP (R00970). Catalysed by uridine kinase: Spica_1665, Spica_2737.
UMP <=> Uridine. dGTP + Uridine <=> dGDP + UMP (R01880). Catalysed by uridine kinase: Spica_1665, Spica_2737.
UMP <=> Uridine. dTTP + Uridine <=> dTDP + UMP (R02097). Catalysed by uridine kinase: Spica_1665, Spica_2737.
UMP <=> Uridine. dCTP + Uridine <=> dCDP + UMP (R02327). Catalysed by uridine kinase: Spica_1665, Spica_2737.
UMP <=> Uridine. dUTP + Uridine <=> dUDP + UMP (R02332). Catalysed by uridine kinase: Spica_1665, Spica_2737.
Thiamin diphosphate <=> Thiamin monophosphate. Thiamin diphosphate + H2O <=> Thiamin monophosphate + Orthophosphate (R00615, EC 3.6.1.-). Catalysed by ribosome biogenesis GTPase / thiamine phosphate phosphatase: Spica_1163, Spica_2129.
Thiamin diphosphate <=> Thiamin triphosphate. Thiamin diphosphate + ADP <=> Thiamin triphosphate + AMP (R11319, EC 2.7.4.3). Catalysed by adenylate kinase: Spica_1979.
Inositol 1-phosphate <=> myo-Inositol. Inositol 1-phosphate + H2O <=> myo-Inositol + Orthophosphate (R01185, EC 3.1.3.25). Catalysed by myo-inositol-1(or 4)-monophosphatase: Spica_0194.
D-Tagaturonate <=> D-Fructuronate (R11624, EC 5.1.2.7). Catalysed by tagaturonate epimerase: Spica_0065.
Menaquinone <=> Menaquinol. Menaquinone + H+ + NADH <=> Menaquinol + NAD+ (R02964, EC 1.6.5.2). Catalysed by NAD(P)H dehydrogenase (quinone): Spica_0326.
L-Aspartate 4-semialdehyde <=> L-Homocysteine. Hydrogen sulfide + L-Aspartate 4-semialdehyde + 2 Reduced ferredoxin + 2 H+ <=> L-Homocysteine + H2O + 2 Oxidized ferredoxin (R12505, EC 2.8.1.16). Catalysed by L-aspartate semialdehyde sulfurtransferase: Spica_1547.
meso-2,6-Diaminoheptanedioate <=> UDP-N-acetylmuramoyl-L-alanyl-gamma-D-glutamyl-meso-2,6-diaminopimelate. ATP + UDP-N-acetylmuramoyl-L-alanyl-D-glutamate + meso-2,6-Diaminoheptanedioate <=> ADP + Orthophosphate + UDP-N-acetylmuramoyl-L-alanyl-gamma-D-glutamyl-meso-2,6-diaminopimelate (R02788, EC 6.3.2.13). Catalysed by UDP-N-acetylmuramoyl-L-alanyl-D-glutamate--2,6-diaminopimelate ligase: Spica_0984.
UDP-N-acetylmuramoyl-L-alanyl-gamma-D-glutamyl-meso-2,6-diaminopimelate <=> UDP-N-acetylmuramoyl-L-alanyl-D-glutamyl-6-carboxy-L-lysyl-D-alanyl-D-alanine. ATP + UDP-N-acetylmuramoyl-L-alanyl-gamma-D-glutamyl-meso-2,6-diaminopimelate + D-Alanyl-D-alanine <=> ADP + Orthophosphate + UDP-N-acetylmuramoyl-L-alanyl-D-glutamyl-6-carboxy-L-lysyl-D-alanyl-D-alanine (R04617, EC 6.3.2.10). Catalysed by UDP-N-acetylmuramoyl-tripeptide--D-alanyl-D-alanine ligase: Spica_1686.
UDP-N-acetylmuramoyl-L-alanyl-D-glutamyl-6-carboxy-L-lysyl-D-alanyl-D-alanine <=> Undecaprenyl-diphospho-N-acetylmuramoyl-L-alanyl-D-glutamyl-meso-2,6-diaminopimeloyl-D-alanyl-D-alanine. UDP-N-acetylmuramoyl-L-alanyl-D-glutamyl-6-carboxy-L-lysyl-D-alanyl-D-alanine + di-trans,poly-cis-Undecaprenyl phosphate <=> UMP + Undecaprenyl-diphospho-N-acetylmuramoyl-L-alanyl-D-glutamyl-meso-2,6-diaminopimeloyl-D-alanyl-D-alanine (R05630, EC 2.7.8.13). Catalysed by phospho-N-acetylmuramoyl-pentapeptide-transferase: Spica_1685.
Undecaprenyl-diphospho-N-acetylmuramoyl-L-alanyl-D-glutamyl-meso-2,6-diaminopimeloyl-D-alanyl-D-alanine <=> Undecaprenyl-diphospho-N-acetylmuramoyl-(N-acetylglucosamine)-L-alanyl-D-glutamyl-meso-2,6-diaminopimeloyl-D-alanyl-D-alanine. Undecaprenyl-diphospho-N-acetylmuramoyl-L-alanyl-D-glutamyl-meso-2,6-diaminopimeloyl-D-alanyl-D-alanine + UDP-N-acetyl-alpha-D-glucosamine <=> Undecaprenyl-diphospho-N-acetylmuramoyl-(N-acetylglucosamine)-L-alanyl-D-glutamyl-meso-2,6-diaminopimeloyl-D-alanyl-D-alanine + UDP (R05032, EC 2.4.1.227). Catalysed by UDP-N-acetylglucosamine--N-acetylmuramyl-(pentapeptide) pyrophosphoryl-undecaprenol N-acetylglucosamine transferase: Spica_1513.
Sucrose <=> D-Glucose + D-Fructose. Sucrose + H2O <=> D-Fructose + D-Glucose (R00801, EC 3.2.1.20). Catalysed by alpha-glucosidase: Spica_0072, Spica_0623.
Sucrose <=> D-Fructose. Sucrose + Amylose <=> D-Fructose + Amylose (R01823, EC 2.4.1.4). Catalysed by amylosucrase: Spica_2119.
Cellobiose <=> D-Glucose. Cellobiose + H2O <=> 2 D-Glucose (R00306, EC 3.2.1.21). Catalysed by beta-glucosidase: Spica_0603, Spica_0765; beta-glucosidase: Spica_0975.
Cellobiose <=> D-Glucose 1-phosphate. Cellobiose + Orthophosphate <=> D-Glucose 1-phosphate + D-Glucose (R00952, EC 2.4.1.20). Catalysed by cellobiose phosphorylase: Spica_0356.
Cellulose <=> Cellodextrin. Cellulose + H2O <=> Cellulose + Cellodextrin (R11307, EC 3.2.1.4). Catalysed by endoglucanase: Spica_2444, Spica_2709.
Cellodextrin <=> Cellobiose. Cellodextrin + (n-2) H2O <=> (n-2) D-Glucose + Cellobiose (R02887, EC 3.2.1.21). Catalysed by beta-glucosidase: Spica_0603, Spica_0765; beta-glucosidase: Spica_0975.
Cellodextrin <=> Cellobiose (R11308, EC 3.2.1.4). Catalysed by endoglucanase: Spica_2444, Spica_2709.
beta-D-Glucoside <=> D-Glucose. beta-D-Glucoside + H2O <=> D-Glucose + ROH (R03527, EC 3.2.1.21). Catalysed by beta-glucosidase: Spica_0603, Spica_0765; beta-glucosidase: Spica_0975.
L-Arabinose <=> L-Ribulose (R01761, EC 5.3.1.4). Catalysed by L-arabinose isomerase: Spica_2819.
Nicotinate D-ribonucleotide <=> Nicotinate. Nicotinate D-ribonucleotide + Diphosphate + ADP + Orthophosphate <=> Nicotinate + 5-Phospho-alpha-D-ribose 1-diphosphate + ATP + H2O + H+ (R01724, EC 6.3.4.21). Catalysed by nicotinate phosphoribosyltransferase: Spica_1893.
Nicotinate <=> Nicotinamide. Nicotinamide + H2O <=> Nicotinate + Ammonia (R01268, EC 3.5.1.19). Catalysed by nicotinamidase/pyrazinamidase: Spica_1892.
Nicotinate D-ribonucleotide <=> Deamino-NAD+. Deamino-NAD+ + H2O <=> AMP + Nicotinate D-ribonucleotide (R03004, EC 3.6.1.22). Catalysed by NAD+ diphosphatase: Spica_1189.
Nicotinate D-ribonucleotide <=> Nicotinate D-ribonucleoside. Nicotinate D-ribonucleotide + H2O <=> Nicotinate D-ribonucleoside + Orthophosphate (R03346, EC 3.1.3.5). Catalysed by 5'-nucleotidase: Spica_2679; 5'/3'-nucleotidase: Spica_2180; 5'-nucleotidase / UDP-sugar diphosphatase: Spica_0137.
Nicotinate D-ribonucleoside <=> Nicotinate. Nicotinate D-ribonucleoside + Orthophosphate <=> Nicotinate + alpha-D-Ribose 1-phosphate + H+ (R02295, EC 2.4.2.1). Catalysed by purine-nucleoside phosphorylase: Spica_0370, Spica_0760.
NAD+ <=> NADP+. ATP + NAD+ <=> ADP + NADP+ (R00104, EC 2.7.1.23). Catalysed by NAD+ kinase: Spica_1804.
NAD+ <=> Nicotinamide. NAD+ + Histone N6-acetyl-L-lysine + H2O <=> Nicotinamide + Histone-L-lysine + O-Acetyl-ADP-ribose + H+ (R10633, EC 2.3.1.286). Catalysed by NAD-dependent protein deacetylase/lipoamidase: Spica_1917.
NAD+ <=> Nicotinamide. NAD+ + Protein N6-acetyl-L-lysine + H2O <=> Nicotinamide + Protein lysine + O-Acetyl-ADP-ribose + H+ (R10634, EC 2.3.1.286). Catalysed by NAD-dependent protein deacetylase/lipoamidase: Spica_1917.
dGDP <=> dGTP. dGTP + Pyruvate <=> dGDP + Phosphoenolpyruvate (R01858, EC 2.7.1.40). Catalysed by pyruvate kinase: Spica_0776.
dCDP <=> dCMP. ATP + dCMP <=> ADP + dCDP (R01665, EC 2.7.4.25). Catalysed by CMP/dCMP kinase: Spica_1378, Spica_1577.
Links Enzyme N6-(lipoyl)lysine + 4-Methyl-2-oxopentanoate and [Dihydrolipoyllysine-residue (2-methylpropanoyl)transferase] S-(3-methylbutanoyl)dihydrolipoyllysine. 4-Methyl-2-oxopentanoate + Enzyme N6-(lipoyl)lysine <=> [Dihydrolipoyllysine-residue (2-methylpropanoyl)transferase] S-(3-methylbutanoyl)dihydrolipoyllysine + CO2 (R01702, EC 1.2.4.4). Catalysed by 2-oxoisovalerate dehydrogenase E1 component: Spica_1984.
L-Alanine <=> Pyruvate. L-Alanine + NAD+ + H2O <=> Pyruvate + Ammonia + NADH + H+ (R00396, EC 1.4.1.1). Catalysed by alanine dehydrogenase: Spica_1885.
L-Alanine <=> D-Alanine (R00401, EC 5.1.1.1). Catalysed by alanine racemase: Spica_2499.
D-Arginine <=> 5-Guanidino-2-oxopentanoate. D-Arginine + 2-Oxo acid <=> 5-Guanidino-2-oxopentanoate + D-Amino acid (R02924, EC 2.6.1.21). Catalysed by D-alanine transaminase: Spica_1209.
Indole <=> L-Tryptophan. L-Serine + Indole <=> L-Tryptophan + H2O (R00674, EC 4.2.1.20). Catalysed by tryptophan synthase alpha chain: Spica_0178; tryptophan synthase beta chain: Spica_0177; tryptophan synthase beta chain: Spica_2792.
Pyridoxal phosphate <=> Pyridoxamine phosphate. Pyridoxamine phosphate + H2O + Oxygen <=> Pyridoxal phosphate + Ammonia + Hydrogen peroxide (R00277, EC 1.4.3.5). Catalysed by pyridoxamine 5'-phosphate oxidase: Spica_1711.
